One subsystem of 253.52 (emmamglass/ProbioticsAndWomensHealth), a genome-scale metabolic model of Chryseobacterium indologenes: 4 reactions and 1 gene.
The model file names no subsystems; reactions are grouped by the subsystem or pathway that their identifiers have in BiGG, VMH, KEGG or MetaCyc, so a group may be only a fragment of its pathway.
Gene identifiers with a prefix, such as mtun:MTUNDRAET4_3160, appear to be sequence matches in KEGG and can belong to other species.

1. Glycochenodeoxycholate amidohydrolase, EC 3.5.1.24
   Glycochenodeoxycholate + H2O ⇌ Chenodiol + Glycine  (cytosol)
   Genes: mtun:MTUNDRAET4_3160

2. Glycocholate amidohydrolase, EC 3.5.1.24
   Glycocholate + H2O ⇌ Cholate + Glycine  (cytosol)
   Genes: mtun:MTUNDRAET4_3160

3. Taurocholate amidohydrolase, EC 3.5.1.24
   Taurocholate + H2O ⇌ Taurine + Cholate  (cytosol)
   Genes: mtun:MTUNDRAET4_3160

4. chenodeoxycholoyltaurine amidohydrolase, EC 3.5.1.24, 3.5.1.74
   Taurochenodeoxycholate + H2O ⇌ Taurine + Chenodiol  (cytosol)
   Genes: mtun:MTUNDRAET4_3160

Subsystem: Primary bile acid biosynthesis